Pathway: Microbial metabolism in diverse environments - Paludisphaera borealis (part 2 of 2)
KEGG pathway pbor01120
Organism: Paludisphaera borealis (Prokaryotes > Bacteria > Planctomycetota > Paludisphaera)
Projected from a reference pathway through KEGG orthologs, so not all of it need apply to this organism.

[Further reactions]
  L-Glutamate <=> 2-Oxoglutarate. L-Glutamate + NAD+ + H2O <=> 2-Oxoglutarate + Ammonia + NADH + H+ (R00243, EC 1.4.1.3). Catalysed by glutamate dehydrogenase (NAD(P)+): gdhA_1.
  2-Oxoglutarate <=> Succinyl-CoA. 2-Oxoglutarate + CoA + NAD+ <=> Succinyl-CoA + CO2 + NADH + H+ (R08549, EC 1.2.1.105). Catalysed by 2-oxoglutarate dehydrogenase E1 component: kgd (BSF38_04414); dihydrolipoyl dehydrogenase: lpd3_1, lpd3_2; 2-oxoglutarate dehydrogenase E2 component (dihydrolipoamide succinyltransferase): sucB (BSF38_04415).
  4-Aminobutanoate <=> Succinate semialdehyde. 4-Aminobutanoate + 2-Oxoglutarate <=> Succinate semialdehyde + L-Glutamate (R01648, EC 2.6.1.19). Catalysed by 4-aminobutyrate aminotransferase: argD_1 (BSF38_01750).
  L-Glutamate <=> L-Glutamyl-tRNA(Glu). tRNA(Glu) + L-Glutamate + ATP <=> L-Glutamyl-tRNA(Glu) + Diphosphate + AMP (R05578, EC 6.1.1.17, 6.1.1.24). Catalysed by glutamyl-tRNA synthetase: gltX_1 (BSF38_04325), gltX_2 (BSF38_05458).
  (S)-4-Amino-5-oxopentanoate <=> 5-Aminolevulinate. 5-Aminolevulinate <=> (S)-4-Amino-5-oxopentanoate (R02272, EC 5.4.3.8). Catalysed by glutamate-1-semialdehyde 2,1-aminomutase: hemL_1 (BSF38_00595), hemL_2 (BSF38_03828).
  5-Aminolevulinate <=> Porphobilinogen. 2 5-Aminolevulinate <=> Porphobilinogen + 2 H2O (R00036, EC 4.2.1.24). Catalysed by porphobilinogen synthase: hemB (BSF38_03829).
  Porphobilinogen <=> Hydroxymethylbilane. 4 Porphobilinogen + H2O <=> Hydroxymethylbilane + 4 Ammonia (R00084, EC 2.5.1.61). Catalysed by hydroxymethylbilane synthase: hemC (BSF38_05758).
  Hydroxymethylbilane <=> Uroporphyrinogen III. Hydroxymethylbilane <=> Uroporphyrinogen III + H2O (R03165, EC 4.2.1.75). Catalysed by uroporphyrinogen-III synthase: BSF38_03042; uroporphyrinogen III methyltransferase / synthase: nasF (BSF38_00963).
  Uroporphyrinogen III <=> Precorrin 2. 2 S-Adenosyl-L-methionine + Uroporphyrinogen III <=> 2 S-Adenosyl-L-homocysteine + Precorrin 2 (R03194, EC 2.1.1.107). Catalysed by uroporphyrinogen III methyltransferase / synthase: nasF.
  Isocitrate <=> 2-Oxoglutarate. Isocitrate + NAD+ <=> 2-Oxoglutarate + CO2 + NADH + H+ (R00709, EC 1.1.1.41). Catalysed by isocitrate dehydrogenase (NAD+): hicd (BSF38_05134).
  3-Phospho-D-glycerate <=> 3-Phosphonooxypyruvate. 3-Phospho-D-glycerate + NAD+ <=> 3-Phosphonooxypyruvate + NADH + H+ (R01513, EC 1.1.1.95). Catalysed by D-3-phosphoglycerate dehydrogenase / 2-oxoglutarate reductase: serA (BSF38_00051), BSF38_04668.
  D-Fructose 6-phosphate <=> D-Fructose 1,6-bisphosphate. Diphosphate + D-Fructose 6-phosphate <=> Orthophosphate + D-Fructose 1,6-bisphosphate (R00764, EC 2.7.1.90). Catalysed by ATP-dependent phosphofructokinase / diphosphate-dependent phosphofructokinase: pfp_1, pfp_2, pfp_3.
  D-Ribose 5-phosphate <=> 5-Phospho-alpha-D-ribose 1-diphosphate. ATP + D-Ribose 5-phosphate <=> AMP + 5-Phospho-alpha-D-ribose 1-diphosphate (R01049, EC 2.7.6.1). Catalysed by ribose-phosphate pyrophosphokinase: prs_1 (BSF38_02017), prs_2 (BSF38_04613).
  D-Lysine <=> 6-Amino-2-oxohexanoate. D-Lysine + 2-Oxo acid <=> 6-Amino-2-oxohexanoate + D-Amino acid (R02851, EC 2.6.1.21). Catalysed by D-alanine transaminase: dat (BSF38_04168).
  L-Serine <=> O-Acetyl-L-serine. L-Serine + Acetyl-CoA <=> O-Acetyl-L-serine + CoA (R00586, EC 2.3.1.30). Catalysed by serine O-acetyltransferase: cysE (BSF38_04748).
  Hydrogen sulfide + O-Acetyl-L-serine <=> Acetate + L-Cysteine. O-Acetyl-L-serine + Hydrogen sulfide <=> L-Cysteine + Acetate (R00897, EC 2.5.1.47). Catalysed by cysteine synthase: cysK1 (BSF38_00431).
  L-Serine <=> 5,10-Methylenetetrahydromethanopterin. L-Serine + 5,6,7,8-Tetrahydromethanopterin <=> 5,10-Methylenetetrahydromethanopterin + Glycine + H2O (R09099, EC 2.1.2.1). Catalysed by glycine hydroxymethyltransferase: glyA.
  5,10-Methylenetetrahydromethanopterin <=> 5,10-Methenyltetrahydromethanopterin. 5,10-Methylenetetrahydromethanopterin + NADP+ <=> 5,10-Methenyltetrahydromethanopterin + NADPH (R08059, EC 1.5.1.-). Catalysed by methylenetetrahydrofolate/methylenetetrahydromethanopterin dehydrogenase (NADP+): mtdA.
  2-Phospho-D-glycerate <=> 3-Phospho-D-glycerate (R01518, EC 5.4.2.11, 5.4.2.12). Catalysed by 2,3-bisphosphoglycerate-dependent phosphoglycerate mutase: gpmA (BSF38_10033); 2,3-bisphosphoglycerate-dependent phosphoglycerate mutase: pspA_2 (BSF38_04183); 2,3-bisphosphoglycerate-independent phosphoglycerate mutase: BSF38_00879.
  alpha-D-Glucose 6-phosphate <=> beta-D-Fructose 6-phosphate (R02740, EC 5.3.1.9). Catalysed by glucose-6-phosphate isomerase: pgi.
  4-Hydroxybenzoate <=> Phenol. 4-Hydroxybenzoate <=> Phenol + CO2 (R01238, EC 4.1.1.61). Catalysed by flavin prenyltransferase: ubiX (BSF38_04222).
  3,4-Dihydroxybenzoate <=> 3-Carboxy-cis,cis-muconate. 3,4-Dihydroxybenzoate + Oxygen <=> 3-Carboxy-cis,cis-muconate (R01631, EC 1.13.11.3). Catalysed by protocatechuate 3,4-dioxygenase, beta subunit: pcaH_1 (BSF38_00066), pcaH_2 (BSF38_03083), pcaH_3 (BSF38_05162).
  Formate <=> CO2. Formate + NAD+ <=> H+ + CO2 + NADH (R00519, EC 1.17.1.9). Catalysed by formate dehydrogenase major subunit: BSF38_04859.
  2,3-Dihydroxytoluene <=> 2-Hydroxy-6-keto-2,4-heptadienoate. 2,3-Dihydroxytoluene + Oxygen <=> 2-Hydroxy-6-keto-2,4-heptadienoate (R04089, EC 1.13.11.2). Catalysed by catechol 2,3-dioxygenase: catE.
  Formylmethanofuran <=> Formate. Formylmethanofuran + H2O <=> Formate + Methanofuran (R08060, EC 1.2.7.12). Catalysed by formylmethanofuran dehydrogenase subunit A: fhcA; formylmethanofuran dehydrogenase subunit B: fhcB; formylmethanofuran dehydrogenase subunit C: fhcC.
  Formaldehyde <=> Formate. Formaldehyde + NAD+ + H2O <=> Formate + NADH + H+ (R00604, EC 1.2.1.46). Catalysed by glutathione-independent formaldehyde dehydrogenase: fdm (BSF38_05039).
  Formaldehyde <=> 5,10-Methylenetetrahydromethanopterin. 5,6,7,8-Tetrahydromethanopterin + Formaldehyde <=> 5,10-Methylenetetrahydromethanopterin + H2O (R08058, EC 4.2.1.147). Catalysed by 5,6,7,8-tetrahydromethanopterin hydro-lyase: fae_1 (BSF38_03483), fae_2 (BSF38_04915).
  Methylamine <=> N-Methyl-L-glutamate. Methylamine + L-Glutamate <=> Ammonia + N-Methyl-L-glutamate (R01586, EC 2.1.1.21). Catalysed by methylamine---glutamate N-methyltransferase subunit B: BSF38_01768.
  D-Gluconic acid <=> 6-Phospho-D-gluconate. ATP + D-Gluconic acid <=> ADP + 6-Phospho-D-gluconate (R01737, EC 2.7.1.12). Catalysed by gluconokinase: BSF38_01618.
  2-Dehydro-3-deoxy-D-gluconate <=> (4S)-4,6-Dihydroxy-2,5-dioxohexanoate. 2-Dehydro-3-deoxy-D-gluconate + NAD+ <=> (4S)-4,6-Dihydroxy-2,5-dioxohexanoate + NADH + H+ (R01542, EC 1.1.1.127). Catalysed by 2-dehydro-3-deoxy-D-gluconate 5-dehydrogenase: BSF38_04734.
  L-Aspartate 4-semialdehyde <=> (2S,4S)-4-Hydroxy-2,3,4,5-tetrahydrodipicolinate. L-Aspartate 4-semialdehyde + Pyruvate <=> (2S,4S)-4-Hydroxy-2,3,4,5-tetrahydrodipicolinate + H2O (R10147, EC 4.3.3.7). Catalysed by 4-hydroxy-tetrahydrodipicolinate synthase: dapA (BSF38_05231), BSF38_10035.
  (2S,3S)-2-Acetamido-3-hydroxy-4-aminobutyrate <=> 4-Amino-L-allothreonine. (2S,3S)-2-Acetamido-3-hydroxy-4-aminobutyrate + H2O <=> 4-Amino-L-allothreonine + Acetate (R13639, EC 3.5.1.125). Catalysed by N2-acetyl-L-2,4-diaminobutanoate deacetylase: doeB.
  3-Hydroxypimeloyl-CoA <=> 3-Oxopimeloyl-CoA. 3-Hydroxypimeloyl-CoA + NAD+ <=> 3-Oxopimeloyl-CoA + NADH + H+ (R05305, EC 1.1.1.35). Catalysed by 3-hydroxyacyl-CoA dehydrogenase / enoyl-CoA hydratase / 3-hydroxybutyryl-CoA epimerase / enoyl-CoA isomerase: fadB.
  3-Oxopimeloyl-CoA <=> Glutaryl-CoA. 3-Oxopimeloyl-CoA + CoA <=> Glutaryl-CoA + Acetyl-CoA (R05586, EC 2.3.1.16). Catalysed by acetyl-CoA acyltransferase: fadA.
  Xanthine <=> Urate. Xanthine + NAD+ + H2O <=> Urate + NADH + H+ (R02103, EC 1.17.1.4). Catalysed by xanthine dehydrogenase YagR molybdenum-binding subunit: xdhA_2 (BSF38_01995); xanthine dehydrogenase YagS FAD-binding subunit: hcrB_1 (BSF38_00799), hcrB_2 (BSF38_01994); xanthine dehydrogenase YagT iron-sulfur-binding subunit: cutS (BSF38_00801), yagT (BSF38_01993).
  Urea <=> HCO3- + Ammonia. Urea + 2 H2O <=> HCO3- + 2 Ammonia (R13420, EC 3.5.1.5). Catalysed by urease subunit alpha: ureC_1 (BSF38_00982); urease subunit beta: ureB_1 (BSF38_00983), ureB_2 (BSF38_02146); urease subunit gamma: ureA2 (BSF38_00984), ureA (BSF38_02145).
  Ammonia <=> L-Glutamine. ATP + L-Glutamate + Ammonia <=> ADP + Orthophosphate + L-Glutamine (R00253, EC 6.3.1.2). Catalysed by glutamine synthetase: glnA_1 (BSF38_00892), glnA_2 (BSF38_01592).
  Acrylic acid <=> Acrylamide. Acrylic acid + Ammonia <=> Acrylamide + H2O (R05551, EC 3.5.1.4). Catalysed by amidase: fmdA (BSF38_10034).
  3'-Phosphoadenylyl sulfate <=> Adenylyl sulfate. 3'-Phosphoadenylyl sulfate + H2O <=> Adenylyl sulfate + Orthophosphate (R00508, EC 3.1.3.7). Catalysed by bifunctional oligoribonuclease and PAP phosphatase NrnA: nrnA (BSF38_01481).
  Thiosulfate <=> Sulfite. Thiosulfate + Cyanide ion <=> Sulfite + Thiocyanate (R01931, EC 2.8.1.1). Catalysed by thiosulfate/3-mercaptopyruvate sulfurtransferase: sseA_1 (BSF38_00810), sseA_2 (BSF38_04067).
  Parapyruvate <=> Pyruvate. Parapyruvate <=> 2 Pyruvate (R00008, EC 4.1.3.17). Catalysed by 4-hydroxy-4-methyl-2-oxoglutarate aldolase: BSF38_04973.
  D-Glucose 1-phosphate <=> UDP-glucose. UTP + D-Glucose 1-phosphate <=> Diphosphate + UDP-glucose (R00289, EC 2.7.7.9). Catalysed by UTP--glucose-1-phosphate uridylyltransferase: gtaB (BSF38_04632).
  UDP-glucose <=> UDP-glucuronate. UDP-glucose + H2O + 2 NAD+ <=> UDP-glucuronate + 2 NADH + 2 H+ (R00286, EC 1.1.1.22). Catalysed by UDPglucose 6-dehydrogenase: tuaD (BSF38_03090).
  4-Carboxy-4-hydroxy-2-oxoadipate <=> Pyruvate + Oxaloacetate. 4-Carboxy-4-hydroxy-2-oxoadipate <=> Oxaloacetate + Pyruvate (R00350, EC 4.1.3.17). Catalysed by 4-hydroxy-4-methyl-2-oxoglutarate aldolase: BSF38_04973.
  (R)-Lactate <=> Pyruvate. (R)-Lactate + NAD+ <=> Pyruvate + NADH + H+ (R00704, EC 1.1.1.28). Catalysed by D-lactate dehydrogenase: ldhA (BSF38_02379).
  Ethanol <=> Acetaldehyde. Ethanol + NADP+ <=> Acetaldehyde + NADPH + H+ (R00746, EC 1.1.1.2). Catalysed by alcohol dehydrogenase (NADP+): adhC2 (BSF38_05709).
  Ethanol <=> Acetaldehyde. Ethanol + NAD+ <=> Acetaldehyde + NADH + H+ (R00754, EC 1.1.1.1). Catalysed by alcohol dehydrogenase, propanol-preferring: adhA (BSF38_02030).
  D-Fructose 1-phosphate <=> Glycerone phosphate. D-Fructose 1-phosphate <=> Glycerone phosphate + D-Glyceraldehyde (R02568, EC 4.1.2.13). Catalysed by fructose-bisphosphate aldolase, class II: fbaA; fructose-bisphosphate aldolase, class I: fbaB.
  D-Glucose 1-phosphate <=> alpha-D-Glucose. D-Glucose 1-phosphate + H2O <=> alpha-D-Glucose + Orthophosphate (R00947, EC 3.1.3.10). Catalysed by glucose-1-phosphatase: yihX (BSF38_01789).
  alpha-D-Glucose <=> beta-D-Glucose (R01602, EC 5.1.3.3). Catalysed by aldose 1-epimerase: galM (BSF38_03779), mro (BSF38_04405).
  D-Glucono-1,5-lactone <=> D-Gluconic acid. D-Glucono-1,5-lactone + H2O <=> D-Gluconic acid (R01519, EC 3.1.1.17). Catalysed by gluconolactonase: gnl_1 (BSF38_01626), gnl_2 (BSF38_03622), gnl_3 (BSF38_04912).
  beta-D-Glucose <=> beta-D-Glucose 6-phosphate. ATP + beta-D-Glucose <=> ADP + beta-D-Glucose 6-phosphate (R01600, EC 2.7.1.2). Catalysed by glucokinase: glcK_1 (BSF38_00126), glcK_2 (BSF38_01764), glcK_3 (BSF38_05599).
  alpha-D-Glucose <=> alpha-D-Glucose 6-phosphate. ATP + alpha-D-Glucose <=> ADP + alpha-D-Glucose 6-phosphate (R01786, EC 2.7.1.2). Catalysed by glucokinase: glcK_1, glcK_2, glcK_3.
  D-Glucose 1-phosphate <=> alpha-D-Glucose 6-phosphate (R00959, EC 5.4.2.2). Catalysed by phosphoglucomutase: pgcA (BSF38_05507).
  myo-Inositol <=> 2,4,6/3,5-Pentahydroxycyclohexanone. myo-Inositol + NAD+ <=> 2,4,6/3,5-Pentahydroxycyclohexanone + NADH + H+ (R01183, EC 1.1.1.18). Catalysed by myo-inositol 2-dehydrogenase / D-chiro-inositol 1-dehydrogenase: BSF38_01907, BSF38_03901, BSF38_04369.
  Benzoyl phosphate <=> Benzoate. Benzoyl phosphate + H2O <=> Benzoate + Orthophosphate (R01421, EC 3.6.1.7). Catalysed by acylphosphatase: acyP (BSF38_04625).
  D-Glucuronate <=> D-Fructuronate (R01482, EC 5.3.1.12). Catalysed by glucuronate isomerase: uxaC.
  Pyridoxamine <=> Pyridoxal. Pyridoxamine + H2O + Oxygen <=> Pyridoxal + Ammonia + Hydrogen peroxide (R01710, EC 1.4.3.5). Catalysed by pyridoxamine 5'-phosphate oxidase: pdxH_1 (BSF38_01052), pdxH_2 (BSF38_02261).
  Pyridoxine <=> Pyridoxal. Pyridoxine + Oxygen <=> Pyridoxal + Hydrogen peroxide (R01711, EC 1.4.3.5). Catalysed by pyridoxamine 5'-phosphate oxidase: pdxH_1, pdxH_2.
  O-Phospho-L-homoserine <=> L-Threonine. O-Phospho-L-homoserine + H2O <=> L-Threonine + Orthophosphate (R01466, EC 4.2.3.1). Catalysed by threonine synthase: thrC_1 (BSF38_01397), thrC_2 (BSF38_01583), thrC_3 (BSF38_02544).
  L-Threonine <=> Glycine. L-Threonine <=> Glycine + Acetaldehyde (R00751, EC 4.1.2.48). Catalysed by threonine aldolase: ltaA (BSF38_04362).
  L-Homoserine <=> L-Aspartate 4-semialdehyde. L-Homoserine + NAD+ <=> L-Aspartate 4-semialdehyde + NADH + H+ (R01773, EC 1.1.1.3). Catalysed by homoserine dehydrogenase: hom (BSF38_00878).
  L-Homoserine <=> L-Aspartate 4-semialdehyde. L-Homoserine + NADP+ <=> L-Aspartate 4-semialdehyde + NADPH + H+ (R01775, EC 1.1.1.3). Catalysed by homoserine dehydrogenase: hom.
  L-Homoserine <=> O-Succinyl-L-homoserine. Succinyl-CoA + L-Homoserine <=> CoA + O-Succinyl-L-homoserine (R01777, EC 2.3.1.46). Catalysed by homoserine O-acetyltransferase/O-succinyltransferase: metX (BSF38_00233).
  L-Rhamnose <=> L-Rhamnulose (R02437, EC 5.3.1.14). Catalysed by L-rhamnose isomerase: rhaA (BSF38_03535).
  L-Rhamnulose <=> L-Rhamnulose 1-phosphate. ATP + L-Rhamnulose <=> ADP + L-Rhamnulose 1-phosphate (R03014, EC 2.7.1.5). Catalysed by rhamnulokinase: rhaB (BSF38_03273).
  (S)-Lactate <=> Pyruvate. (S)-Lactate + NAD+ <=> Pyruvate + NADH + H+ (R00703, EC 1.1.1.27). Catalysed by L-lactate dehydrogenase: ldh (BSF38_04535).
  L-Rhamnonate <=> 2-Dehydro-3-deoxy-L-rhamnonate. L-Rhamnonate <=> 2-Dehydro-3-deoxy-L-rhamnonate + H2O (R03774, EC 4.2.1.90). Catalysed by L-rhamnonate dehydratase: gci_1 (BSF38_01310).
  2-Dehydro-3-deoxy-L-rhamnonate <=> 2,4-Diketo-3-deoxy-L-fuconate. 2-Dehydro-3-deoxy-L-rhamnonate + NAD+ <=> 2,4-Diketo-3-deoxy-L-fuconate + NADH + H+ (R11339, EC 1.1.1.401). Catalysed by 2-dehydro-3-deoxy-L-rhamnonate dehydrogenase (NAD+): tsaC1 (BSF38_05220).
  (4R,7R)-4-Isopropenyl-7-methyl-2-oxo-oxepanone <=> (3R)-6-Hydroxy-3-isopropenyl-heptanoate. (4R,7R)-4-Isopropenyl-7-methyl-2-oxo-oxepanone + H2O <=> (3R)-6-Hydroxy-3-isopropenyl-heptanoate (R06390, EC 3.1.1.83). Catalysed by epsilon-lactone hydrolase: mlhB (BSF38_01313).
  epsilon-Caprolactone <=> 6-Hydroxyhexanoic acid. epsilon-Caprolactone + H2O <=> 6-Hydroxyhexanoic acid (R03751, EC 3.1.1.17, 3.1.1.83). Catalysed by gluconolactonase: gnl_1, gnl_2, gnl_3; epsilon-lactone hydrolase: mlhB.
  N-Succinyl-LL-2,6-diaminoheptanedioate <=> LL-2,6-Diaminoheptanedioate. N-Succinyl-LL-2,6-diaminoheptanedioate + H2O <=> Succinate + LL-2,6-Diaminoheptanedioate (R02734, EC 3.5.1.18). Catalysed by succinyl-diaminopimelate desuccinylase: argE (BSF38_01857).
  LL-2,6-Diaminoheptanedioate <=> meso-2,6-Diaminoheptanedioate (R02735, EC 5.1.1.7). Catalysed by diaminopimelate epimerase: dapF (BSF38_04693).
  meso-2,6-Diaminoheptanedioate <=> L-Lysine. meso-2,6-Diaminoheptanedioate <=> L-Lysine + CO2 (R00451, EC 4.1.1.20). Catalysed by diaminopimelate decarboxylase: lysA (BSF38_03072).
  L-Fucose <=> L-Fuculose (R03163, EC 5.3.1.25, 5.3.1.3). Catalysed by L-fucose/D-arabinose isomerase: fucI (BSF38_01279).
  L-Fuculose 1-phosphate <=> (S)-Lactaldehyde + Glycerone phosphate. L-Fuculose 1-phosphate <=> Glycerone phosphate + (S)-Lactaldehyde (R02262, EC 4.1.2.17). Catalysed by L-fuculose-phosphate aldolase: mtnB (BSF38_04536).
  7-Methyl-3-oxo-6-octenoyl-CoA <=> 5-Methylhex-4-enoyl-CoA + Acetyl-CoA. 7-Methyl-3-oxo-6-octenoyl-CoA + CoA <=> 5-Methylhex-4-enoyl-CoA + Acetyl-CoA (R08091, EC 2.3.1.16). Catalysed by acetyl-CoA acyltransferase: fadA.
  (2E)-5-Methylhexa-2,4-dienoyl-CoA <=> 3-Hydroxy-5-methylhex-4-enoyl-CoA. (2E)-5-Methylhexa-2,4-dienoyl-CoA + H2O <=> 3-Hydroxy-5-methylhex-4-enoyl-CoA (R08093, EC 4.2.1.17). Catalysed by 3-hydroxyacyl-CoA dehydrogenase / enoyl-CoA hydratase / 3-hydroxybutyryl-CoA epimerase / enoyl-CoA isomerase: fadB.
  3-Hydroxy-5-methylhex-4-enoyl-CoA <=> 5-Methyl-3-oxo-4-hexenoyl-CoA. 3-Hydroxy-5-methylhex-4-enoyl-CoA + NAD+ <=> 5-Methyl-3-oxo-4-hexenoyl-CoA + NADH + H+ (R08094, EC 1.1.1.35). Catalysed by 3-hydroxyacyl-CoA dehydrogenase / enoyl-CoA hydratase / 3-hydroxybutyryl-CoA epimerase / enoyl-CoA isomerase: fadB.
  5-Methyl-3-oxo-4-hexenoyl-CoA <=> 3-Methylcrotonyl-CoA. 5-Methyl-3-oxo-4-hexenoyl-CoA + CoA <=> 3-Methylcrotonyl-CoA + Acetyl-CoA (R08095, EC 2.3.1.16). Catalysed by acetyl-CoA acyltransferase: fadA.
  4-Hydroxyphenylglyoxylate <=> 4-Hydroxybenzaldehyde. 4-Hydroxyphenylglyoxylate <=> 4-Hydroxybenzaldehyde + CO2 (R02672, EC 4.1.1.7). Catalysed by benzoylformate decarboxylase: mdlC (BSF38_05630).
  2,3,4,5-Tetrahydrodipicolinate <=> (2S,4S)-4-Hydroxy-2,3,4,5-tetrahydrodipicolinate. 2,3,4,5-Tetrahydrodipicolinate + NAD+ + H2O <=> (2S,4S)-4-Hydroxy-2,3,4,5-tetrahydrodipicolinate + NADH + H+ (R04198, EC 1.17.1.8). Catalysed by 4-hydroxy-tetrahydrodipicolinate reductase: dapB (BSF38_01584).
  2,3,4,5-Tetrahydrodipicolinate <=> (2S,4S)-4-Hydroxy-2,3,4,5-tetrahydrodipicolinate. 2,3,4,5-Tetrahydrodipicolinate + NADP+ + H2O <=> (2S,4S)-4-Hydroxy-2,3,4,5-tetrahydrodipicolinate + NADPH + H+ (R04199, EC 1.17.1.8). Catalysed by 4-hydroxy-tetrahydrodipicolinate reductase: dapB.
  Protoanemonin <=> cis-Acetylacrylate. Protoanemonin + H2O <=> cis-Acetylacrylate (R05510, EC 3.1.1.45). Catalysed by carboxymethylenebutenolidase: clcD (BSF38_02461).
  N-Succinyl-LL-2,6-diaminoheptanedioate <=> N-Succinyl-2-L-amino-6-oxoheptanedioate. N-Succinyl-LL-2,6-diaminoheptanedioate + 2-Oxoglutarate <=> N-Succinyl-2-L-amino-6-oxoheptanedioate + L-Glutamate (R04475, EC 2.6.1.17). Catalysed by acetylornithine/N-succinyldiaminopimelate aminotransferase: argD_2 (BSF38_04374).
  cis-4-Carboxymethylenebut-2-en-4-olide <=> 2-Maleylacetate. cis-4-Carboxymethylenebut-2-en-4-olide + H2O <=> 2-Maleylacetate (R03893, EC 3.1.1.45). Catalysed by carboxymethylenebutenolidase: clcD.
  3-Sulfocatechol <=> 2-Hydroxymuconate. 3-Sulfocatechol + Oxygen + H2O <=> 2-Hydroxymuconate + Sulfite (R07795, EC 1.13.11.2). Catalysed by catechol 2,3-dioxygenase: catE.
  Parathion <=> Paraoxon. Parathion + [Reduced NADPH---hemoprotein reductase] + Oxygen <=> Paraoxon + [Oxidized NADPH---hemoprotein reductase] + Sulfur + H2O (R05259, EC 1.14.14.1). Catalysed by cytochrome P450 / NADPH-cytochrome P450 reductase: cypB (BSF38_00176).
  Chloroacetaldehyde <=> Chloroacetic acid. Chloroacetaldehyde + NAD+ + H2O <=> Chloroacetic acid + NADH + H+ (R05286, EC 1.2.1.3). Catalysed by aldehyde dehydrogenase (NAD+): styD.
  trans-3-Chloro-2-propene-1-ol <=> trans-3-Chloroallyl aldehyde. trans-3-Chloro-2-propene-1-ol + NAD+ <=> trans-3-Chloroallyl aldehyde + NADH + H+ (R05233, EC 1.1.1.1). Catalysed by alcohol dehydrogenase, propanol-preferring: adhA.
  trans-3-Chloroallyl aldehyde <=> trans-3-Chloroacrylic acid. trans-3-Chloroallyl aldehyde + H2O <=> trans-3-Chloroacrylic acid + 2 H+ (R05237, EC 1.2.1.3). Catalysed by aldehyde dehydrogenase (NAD+): styD.
  cis-3-Chloro-2-propene-1-ol <=> cis-3-Chloroallyl aldehyde. cis-3-Chloro-2-propene-1-ol + NAD+ <=> cis-3-Chloroallyl aldehyde + NADH + H+ (R05234, EC 1.1.1.1). Catalysed by alcohol dehydrogenase, propanol-preferring: adhA.
  cis-3-Chloroallyl aldehyde <=> cis-3-Chloroacrylic acid. cis-3-Chloroallyl aldehyde + H2O <=> cis-3-Chloroacrylic acid + 2 H+ (R05238, EC 1.2.1.3). Catalysed by aldehyde dehydrogenase (NAD+): styD.
  3-Vinylcatechol <=> 2-Hydroxy-6-oxoocta-2,4,7-trienoate. 3-Vinylcatechol + Oxygen <=> 2-Hydroxy-6-oxoocta-2,4,7-trienoate (R05404, EC 1.13.11.2). Catalysed by catechol 2,3-dioxygenase: catE.
  Benzoylacetyl-CoA <=> Benzoyl-CoA. Benzoylacetyl-CoA + CoA <=> Benzoyl-CoA + Acetyl-CoA (R05506, EC 2.3.1.16). Catalysed by acetyl-CoA acyltransferase: fadA.
  Phenylpropanoate <=> cis-3-(Carboxy-ethyl)-3,5-cyclo-hexadiene-1,2-diol. Phenylpropanoate + Oxygen + NADH + H+ <=> cis-3-(Carboxy-ethyl)-3,5-cyclo-hexadiene-1,2-diol + NAD+ (R06782, EC 1.14.12.19). Catalysed by 3-phenylpropionate/trans-cinnamate dioxygenase ferredoxin component: carAc.
  4-Chlorocatechol <=> 5-Chloro-2-hydroxymuconic semialdehyde. 4-Chlorocatechol + Oxygen <=> 5-Chloro-2-hydroxymuconic semialdehyde (R05406, EC 1.13.11.2). Catalysed by catechol 2,3-dioxygenase: catE.
  cis-2-Chloro-4-carboxymethylenebut-2-en-1,4-olide <=> 2-Chloromaleylacetate. cis-2-Chloro-4-carboxymethylenebut-2-en-1,4-olide + H2O <=> 2-Chloromaleylacetate (R05511, EC 3.1.1.45). Catalysed by carboxymethylenebutenolidase: clcD.
  trans-4-Carboxymethylenebut-2-en-4-olide <=> 2-Maleylacetate. trans-4-Carboxymethylenebut-2-en-4-olide + H2O <=> 2-Maleylacetate (R06838, EC 3.1.1.45). Catalysed by carboxymethylenebutenolidase: clcD.
  (4S,7R)-4-Isopropenyl-7-methyl-2-oxo-oxepanone <=> (3S)-6-Hydroxy-3-isopropenyl-heptanoate. (4S,7R)-4-Isopropenyl-7-methyl-2-oxo-oxepanone + H2O <=> (3S)-6-Hydroxy-3-isopropenyl-heptanoate (R06392, EC 3.1.1.83). Catalysed by epsilon-lactone hydrolase: mlhB.
  2,5-Dichloro-carboxymethylenebut-2-en-4-olide <=> 2,5-Dichloro-4-oxohex-2-enedioate. 2,5-Dichloro-carboxymethylenebut-2-en-4-olide + H2O <=> 2,5-Dichloro-4-oxohex-2-enedioate (R06835, EC 3.1.1.45). Catalysed by carboxymethylenebutenolidase: clcD.
  1-Hydroxymethylnaphthalene <=> 1-Naphthaldehyde. 1-Hydroxymethylnaphthalene + NAD+ <=> 1-Naphthaldehyde + NADH + H+ (R06917, EC 1.1.1.1). Catalysed by alcohol dehydrogenase, propanol-preferring: adhA.
  (2-Naphthyl)methanol <=> 2-Naphthaldehyde. (2-Naphthyl)methanol + NAD+ <=> 2-Naphthaldehyde + NADH + H+ (R06927, EC 1.1.1.1). Catalysed by alcohol dehydrogenase, propanol-preferring: adhA.
  2-Phenylacetamide <=> Phenylacetic acid. 2-Phenylacetamide + H2O <=> Phenylacetic acid + Ammonia (R02540, EC 3.5.1.4). Catalysed by amidase: fmdA.
  alpha-Oxo-benzeneacetic acid <=> Benzaldehyde. alpha-Oxo-benzeneacetic acid <=> Benzaldehyde + CO2 (R01764, EC 4.1.1.7). Catalysed by benzoylformate decarboxylase: mdlC.
  Benzamide <=> Benzoate. Benzamide + H2O <=> Benzoate + Ammonia (R05590, EC 3.5.1.4). Catalysed by amidase: fmdA.
  2,4-Diamino-6-nitrotoluene <=> 2,4-Diamino-6-hydroxylaminotoluene (R08034, EC 1.12.99.6). Catalysed by hydrogenase large subunit: BSF38_04513; hydrogenase small subunit: BSF38_04512.
  5-Fluoromuconolactone <=> 2-Maleylacetate. 5-Fluoromuconolactone + H2O <=> 2-Maleylacetate + Hydrofluoric acid (R08120, EC 3.1.1.45). Catalysed by carboxymethylenebutenolidase: clcD.
  4-Fluoromuconolactone <=> 2-Maleylacetate. 4-Fluoromuconolactone + H2O <=> 2-Maleylacetate + Hydrofluoric acid (R08121, EC 3.1.1.45). Catalysed by carboxymethylenebutenolidase: clcD.
  2,3,5-Trichlorodienelactone <=> 2,3,5-Trichloromaleylacetate. 2,3,5-Trichlorodienelactone + H2O <=> 2,3,5-Trichloromaleylacetate (R09136, EC 3.1.1.45). Catalysed by carboxymethylenebutenolidase: clcD.
  3-Chloro-2-methyldienelactone <=> 3-Chloro-2-methylmaleylacetate. 3-Chloro-2-methyldienelactone + H2O <=> 3-Chloro-2-methylmaleylacetate (R09220, EC 3.1.1.45). Catalysed by carboxymethylenebutenolidase: clcD.
  2-Chloro-5-methyl-cis-dienelactone <=> 2-Chloro-5-methylmaleylacetate. 2-Chloro-5-methyl-cis-dienelactone + H2O <=> 2-Chloro-5-methylmaleylacetate (R09222, EC 3.1.1.45). Catalysed by carboxymethylenebutenolidase: clcD.
  1D-chiro-Inositol <=> 1-Keto-D-chiro-inositol. 1D-chiro-Inositol + NAD+ <=> 1-Keto-D-chiro-inositol + NADH + H+ (R09951, EC 1.1.1.369). Catalysed by myo-inositol 2-dehydrogenase / D-chiro-inositol 1-dehydrogenase: BSF38_01907, BSF38_03901, BSF38_04369.
  1-Keto-D-chiro-inositol <=> 2,4,6/3,5-Pentahydroxycyclohexanone (R09952, EC 5.3.99.11). Catalysed by 2-keto-myo-inositol isomerase: iolI_4 (BSF38_05397).
  3,24-Dioxocholest-4-en-26-oyl-CoA <=> 3-Oxochol-4-en-24-oyl-CoA. 3,24-Dioxocholest-4-en-26-oyl-CoA + CoA <=> 3-Oxochol-4-en-24-oyl-CoA + Propanoyl-CoA (R13467, EC 2.3.1.16). Catalysed by acetyl-CoA acyltransferase: fadA.
  3,22-Dioxochol-4-en-24-oyl-CoA <=> 3-Oxopregnene-20-carboxyl-CoA. 3,22-Dioxochol-4-en-24-oyl-CoA + CoA <=> 3-Oxopregnene-20-carboxyl-CoA + Acetyl-CoA (R13471, EC 2.3.1.16). Catalysed by acetyl-CoA acyltransferase: fadA.
  3-[(3aS,4S,5R,7aS)-5-Hydroxy-7a-methyl-1-oxooctahydro-1H-inden-4-yl]-3-oxopropanoyl-CoA <=> (3aS,4S,5R,7aS)-5-Hydroxy-7a-methyl-1-oxooctahydro-1H-indene-4-carboxyl-CoA + Acetyl-CoA. 3-[(3aS,4S,5R,7aS)-5-Hydroxy-7a-methyl-1-oxooctahydro-1H-inden-4-yl]-3-oxopropanoyl-CoA + CoA <=> (3aS,4S,5R,7aS)-5-Hydroxy-7a-methyl-1-oxooctahydro-1H-indene-4-carboxyl-CoA + Acetyl-CoA (R13479, EC 2.3.1.16). Catalysed by acetyl-CoA acyltransferase: fadA.
  9-Carboxy-6-methyl-3,7-dioxononanoyl-CoA <=> 7-Carboxy-4-methyl-5-oxoheptanoyl-CoA. 9-Carboxy-6-methyl-3,7-dioxononanoyl-CoA + CoA <=> 7-Carboxy-4-methyl-5-oxoheptanoyl-CoA + Acetyl-CoA (R13483, EC 2.3.1.16). Catalysed by acetyl-CoA acyltransferase: fadA.

[Other genes on the map]
  fucU (BSF38_02371): L-fucose mutarotase [K02431; EC 5.1.3.29]

[Modules complete in this genome]
  Pentose phosphate pathway (Pentose phosphate cycle) (M00004)
  Pentose phosphate pathway, oxidative phase, glucose-6P => ribulose-5P (M00006)
  Pentose phosphate pathway, non-oxidative phase, fructose-6P => ribose-5P (M00007)
  Assimilatory sulfate reduction, sulfate => H2S (M00176)
  Assimilatory nitrate reduction, nitrate => ammonia (M00531)
  Phosphate acetyltransferase-acetate kinase pathway, acetyl-CoA => acetate (M00579)
